iBM3063 (saranicolesousa/S4WC): Glycine and Serine Metabolism
Organism: Homo sapiens
10 reactions and 14 genes.
The model file names no subsystems; reactions are grouped by the subsystem or pathway that their identifiers have in BiGG, VMH, KEGG or MetaCyc, so a group may be only a fragment of its pathway.

- glyoxylate + L-alanine => L-glycine + pyruvate in the cytosol. alanine glyoxylate aminotransferase (EC 2.6.1.44), encoded by GRM1. Added from model Yeast8.4.2, from metaDraft
- L-serine + THF <=> 5,10-methylenetetrahydrofolate + H2O + L-glycine in the cytosol. glycine hydroxymethyltransferase (EC 2.1.2.1), encoded by FAAH. PMID 8852837. alternative MetaNetX ID MNXR124474 (PR #220);Added from model Yeast8.4.2, from metaDraft
- L-glycine + NAD + THF => 5,10-methylenetetrahydrofolate + ammonium + CO2 + NADH in the mitochondrion. glycine cleavage system (EC 1.4.4.2, 1.8.1.4, 2.1.2.10), encoded by MT-TF and GLULP4 and ELF4 and ARF6. Added from model Yeast8.4.2, from metaDraft
- H+ + L-aspartate 4-semialdehyde + NADH => L-homoserine + NAD in the cytosol. homoserine dehydrogenase (NADH) (EC 1.1.1.3), encoded by H1-6. PMID 8500624, 11341914. Added from model Yeast8.4.2, from metaDraft
- 3-phosphonato-D-glycerate(3-) + NAD => 3-phospho-hydroxypyruvate + H+ + NADH in the cytosol. phosphoglycerate dehydrogenase (EC 1.1.1.399, 1.1.1.95), encoded by F12. PMID 12525494. Added from model Yeast8.4.2, from metaDraft
- 3-phospho-hydroxypyruvate + L-glutamate => 2-oxoglutarate + 3-phospho-serine in the cytosol. phosphoserine transaminase (EC 2.6.1.52), encoded by GALM. PMID 8017107. Added from model Yeast8.4.2, from metaDraft
- 3-phospho-serine + H2O => L-serine + phosphate in the cytosol. phosphoserine phosphatase (L-serine) (EC 3.1.3.3), encoded by ID3. PMID 1326413. Added from model Yeast8.4.2, from metaDraft
- L-serine => ammonium + pyruvate in the cytosol. L-serine deaminase (EC 4.3.1.17, 4.3.1.19), encoded by HMGN2P11 or HLA-DRB2. PMID 2194168. Added from model Yeast8.4.2, from metaDraft
- L-serine + NADP(+) => H+ + L-alpha-formylglycine + NADPH in the cytosol. L-serine dehydrogenase (EC 1.1.1.381), encoded by KEL. PMID 12535615. Added from model Yeast8.4.2, from metaDraft
- D-Serine => ammonium + pyruvate in the cytosol. D-serine ammonia-lyase (EC 4.3.1.18), encoded by GABRA3. added after new annotation (PR #142) | rxnDirection curated (PR #227);Added from model Yeast8.4.2, from metaDraft

Genes: GRM1, MT-TF, GLULP4, ELF4, ARF6, FAAH, H1-6, HMGN2P11, HLA-DRB2, KEL, F12, ID3, GALM, GABRA3